# Exopolysaccharide biosynthesis - Enterobacter sp. ODB01
KEGG pathway end00543
Organism: Enterobacter sp. ODB01 (Prokaryotes > Bacteria > Enterobacteria > Enterobacter)
Projected from a reference pathway through KEGG orthologs, so not all of it need apply to this organism.
Class: Metabolism > Glycan biosynthesis and metabolism

[Genes]
A4308_19330: undecaprenyl-phosphate glucose phosphotransferase [K03606; EC 2.7.8.31]
A4308_19345: colanic acid biosynthesis glycosyltransferase WcaI [K03208]
A4308_19365: colanic acid biosynthesis acetyltransferase WcaF [K03818; EC 2.3.1.-]
A4308_19370: colanic acid biosynthesis glycosyltransferase WcaE [K13683; EC 2.4.-.-]
A4308_19380: colanic acid biosynthesis glycosyltransferase WcaC [K13684; EC 2.4.-.-]
A4308_19385: colanic acid biosynthesis acetyltransferase WcaB [K03819; EC 2.3.1.-]
A4308_19390: colanic acid biosynthesis glycosyltransferase WcaA [K25875]
A4308_19315: colanic acid biosynthesis glycosyltransferase WcaL [K16703; EC 2.4.-.-]
A4308_19320: colanic acid biosynthesis pyruvyl transferase WcaK [K16710]
A4308_06310: lipopolysaccharide N-acetylmannosaminouronosyltransferase [K02852; EC 2.4.1.180]
A4308_06320: 4-alpha-L-fucosyltransferase [K12582; EC 2.4.1.325]
A4308_03415: poly-beta-1,6 N-acetyl-D-glucosamine synthase [K11936; EC 2.4.1.-]
A4308_03420: poly-beta-1,6-N-acetyl-D-glucosamine biosynthesis protein PgaD [K11937]
cysE (A4308_07825): serine O-acetyltransferase [K00640; EC 2.3.1.30]
